Starch and sucrose metabolism in Deinococcus peraridilitoris DSM 19664
Subsystem of KBase model GCF_000317835.1, a genome-scale metabolic model of Deinococcus peraridilitoris DSM 19664. It holds 14 reactions and 17 genes.
The model file names no subsystems; reactions are grouped by the subsystem or pathway that their identifiers have in BiGG, VMH, KEGG or MetaCyc, so a group may be only a fragment of its pathway.

- H2O + CELB -> 2 beta-D-Glucose in the cytosol. cellobiose glucohydrolase (EC 3.2.1.21), encoded by (DEIPE_RS05260 and DEIPE_RS07915 and DEIPE_RS05265) or DEIPE_RS00450.
- H2O + Amylotriose <-> D-Glucose + Maltose in the cytosol. Maltodextrin glucosidase (maltotriose) (EC 2.4.1.8, 3.2.1.20), encoded by DEIPE_RS13430.
- Maltose + Maltotetraose <-> D-Glucose + Maltopentaose in the cytosol. Amylomaltase (maltotetraose) (EC 2.4.1.25, 2.4.1.8, 3.2.1.20), encoded by DEIPE_RS17315.
- Phosphate + TRHL <-> D-Glucose + beta-D-Glucose 1-phosphate in the cytosol. alpha,alpha-Trehalose:orthophosphate beta-D-glucosyltransferase (EC 2.4.1.64), encoded by DEIPE_RS17850.
- Phosphate + Maltose <-> D-Glucose + beta-D-Glucose 1-phosphate in the cytosol. Maltose:phosphate 1-beta-D-glucosyltransferase (EC 2.4.1.8), encoded by DEIPE_RS17850.
- Maltose + Maltopentaose <-> D-Glucose + Maltohexaose in the cytosol. Amylomaltase (maltopentaose) (EC 2.4.1.25, 2.4.1.8, 3.2.1.20), encoded by DEIPE_RS17315.
- Maltose + Amylotriose <-> D-Glucose + Maltotetraose in the cytosol. Amylomaltase (maltotriose) (EC 2.4.1.25, 2.4.1.8, 3.2.1.20), encoded by DEIPE_RS17315.
- D-Glucose + D-glucose-6-phosphate -> H2O + Trehalose 6-phosphate in the cytosol. alpha,alpha-Trehalose-6-phosphate phosphoglucohydrolase (EC 3.2.1.122, 3.2.1.93), no gene assigned.
- H2O + Trehalose 6-phosphate -> Phosphate + TRHL in the cytosol. Trehalose-6-phosphate phosphohydrolase (EC 3.1.3.12), encoded by DEIPE_RS02955.
- Maltose <-> TRHL in the cytosol. Maltose alpha-D-glucosylmutase (EC 5.4.99.16), encoded by DEIPE_RS20465 and DEIPE_RS18275.
- H2O + Maltose -> 2 D-Glucose in the cytosol. maltose glucohydrolase (EC 3.2.1.20), encoded by DEIPE_RS13430 or (DEIPE_RS13765 and DEIPE_RS11625 and DEIPE_RS08575).
- H2O + CELB -> 2 D-Glucose in the cytosol. cellobiose glucohydrolase (EC 3.2.1.21, 3.2.1.74), encoded by DEIPE_RS07915 and DEIPE_RS05260 and DEIPE_RS05265.
- Phosphate + Sucrose <-> D-Fructose + Glucose-1-phosphate in the cytosol. sucrose:phosphate alpha-D-glucosyltransferase (EC 2.4.1.7), encoded by DEIPE_RS14130 and DEIPE_RS18170.
- ATP + Glucose-1-phosphate <-> PPi + ADPglucose in the cytosol. ATP:alpha-D-glucose-1-phosphate adenylyltransferase (EC 2.7.7.27), encoded by DEIPE_RS03455 and DEIPE_RS17270.

Genes: DEIPE_RS13430, DEIPE_RS13765, DEIPE_RS11625, DEIPE_RS08575, DEIPE_RS17315, DEIPE_RS20465, DEIPE_RS18275, DEIPE_RS03455, DEIPE_RS17270, DEIPE_RS17850, DEIPE_RS05260, DEIPE_RS07915, DEIPE_RS05265, DEIPE_RS00450, DEIPE_RS02955, DEIPE_RS14130, DEIPE_RS18170